Taurine and hypotaurine metabolism - Escherichia coli K-12 C3026
KEGG pathway ecoc00430
Organism: Escherichia coli K-12 C3026 (Prokaryotes > Bacteria > Enterobacteria > Escherichia)
Derived from the reference map by orthology, which does not show that the pathway is active here.
Class: Metabolism > Metabolism of other amino acids

[Phosphate acetyltransferase-acetate kinase pathway, acetyl-CoA => acetate (module M00579, complete in this genome)]
(1) Acetyl-CoA <=> Acetyl phosphate. Acetyl-CoA + Orthophosphate <=> CoA + Acetyl phosphate (R00230, EC 2.3.1.8). Catalysed by phosphate acetyltransferase: C3026_12815.
(2) Acetyl phosphate <=> Acetate. ATP + Acetate <=> ADP + Acetyl phosphate (R00315, EC 2.7.2.1). Catalysed by acetate kinase: C3026_12810.

[Further reactions]
L-Cysteate => Taurine. L-Cysteate <=> Taurine + CO2 (R01682, EC 4.1.1.15). Catalysed by glutamate decarboxylase: C3026_08645, C3026_19055.
Taurine => 5-L-Glutamyl-taurine. (5-L-Glutamyl)-peptide + Taurine <=> Peptide + 5-L-Glutamyl-taurine (R01687, EC 2.3.2.2). Catalysed by gamma-glutamyltranspeptidase / glutathione hydrolase: ggt (C3026_18670).
Taurine => Aminoacetaldehyde + Sulfite. Taurine + 2-Oxoglutarate + Oxygen <=> Sulfite + Aminoacetaldehyde + Succinate + CO2 (R05320, EC 1.14.11.17). Catalysed by taurine dioxygenase: tauD (C3026_01790).
3-Sulfino-L-alanine => Hypotaurine. 3-Sulfino-L-alanine <=> Hypotaurine + CO2 (R02466, EC 4.1.1.15). Catalysed by glutamate decarboxylase: C3026_08645, C3026_19055.

[Modules complete in this genome]
Phosphate acetyltransferase-acetate kinase pathway, acetyl-CoA => acetate (M00579)
